One subsystem of KBase model GCF_000016285.1, a genome-scale metabolic model of Allorhizobium ampelinum S4: 64 reactions and 65 genes.
The model file names no subsystems; reactions are grouped by the subsystem or pathway that their identifiers have in BiGG, VMH, KEGG or MetaCyc, so a group may be only a fragment of its pathway.

- H2O + Guanosine 3',5'-bis(diphosphate) -> PPi + GDP in the cytosol. guanosine-3',5'-bis(diphosphate) 3'-diphosphohydrolase (EC 3.1.7.2), encoded by AVI_RS05675. KEGG R00336.
- H2O + 2 H+ + Ureidoglycolate -> CO2 + 2 NH3 + Glyoxalate in the cytosol. (S)-ureidoglycolate amidohydrolase (decarboxylating) (EC 3.5.1.116, 3.5.3.19), encoded by AVI_RS13170. KEGG R00469.
- ATP + AMP + H+ <-> 2 ADP in the cytosol. ATP:AMP phosphotransferase (EC 2.7.4.3), encoded by AVI_RS07290. KEGG R00127.
- Allantoin <-> (R)-Allantoin in the cytosol. (S)(+)-Allantoin racemase (EC 5.1.99.3), encoded by AVI_RS22845. KEGG R03925.
- H2O + AMP <-> ribose-5-phosphate + Adenine in the cytosol. AMP phosphoribohydrolase (EC 3.2.2.4), encoded by AVI_RS05570. KEGG R00182.
- H2O + H+ + Adenine -> NH3 + HYXN in the cytosol. Adenine aminohydrolase (EC 3.5.4.2), encoded by AVI_RS13000 and AVI_RS19190. KEGG R01244.
- PRPP + HYXN -> PPi + H+ + IMP in the cytosol. IMP:diphosphate phospho-D-ribosyltransferase (EC 2.4.2.8), encoded by AVI_RS15900. KEGG R01132.
- GTP + L-Aspartate + IMP -> Phosphate + GDP + 2 H+ + Adenylosuccinate in the cytosol. IMP:L-aspartate ligase (GDP-forming) (EC 6.3.4.4), encoded by AVI_RS27885 and AVI_RS14020. KEGG R01135.
- Adenylosuccinate <-> AMP + Fumarate in the cytosol. N6-(1,2-dicarboxyethyl)AMP AMP-lyase (fumarate-forming) (EC 4.3.2.2), encoded by AVI_RS09480. KEGG R01083.
- SAICAR <-> H+ + Fumarate + AICAR in the cytosol. 1-(5'-Phosphoribosyl)-5-amino-4-(N-succinocarboxamide)-imidazole AMP-lyase (EC 4.3.2.2), encoded by AVI_RS09480. KEGG R04559.
- 10-Formyltetrahydrofolate + AICAR <-> Tetrahydrofolate + FAICAR in the cytosol. 10-Formyltetrahydrofolate:5'-phosphoribosyl-5-amino-4-imidazolecarboxamide formyltransferase (EC 2.1.2.3), encoded by AVI_RS16970. KEGG R04560.
- 10-Formyltetrahydrofolate + GAR <-> H+ + Tetrahydrofolate + N-Formyl-GAR in the cytosol. 10-Formyltetrahydrofolate:5'-phosphoribosylglycinamide formyltransferase (EC 2.1.2.2), encoded by AVI_RS06165. KEGG R04325.
- H2O + ATP + L-Glutamine + N-Formyl-GAR -> ADP + Phosphate + L-Glutamate + H+ + 5'-Phosphoribosylformylglycinamidine in the cytosol. 5'-Phosphoribosylformylglycinamide:L-glutamine amido-ligase (ADP-forming) (EC 6.3.5.3), encoded by AVI_RS07445 and AVI_RS07580 and AVI_RS07440. KEGG R04463.
- ATP + 5'-Phosphoribosylformylglycinamidine <-> ADP + Phosphate + H+ + AIR in the cytosol. 2-(Formamido)-N1-(5-phosphoribosyl)acetamidine cyclo-ligase (ADP-forming) (EC 6.3.3.1), encoded by AVI_RS06170. KEGG R04208.
- H2O + IMP <-> FAICAR in the cytosol. IMP 1,2-hydrolase (decyclizing) (EC 2.1.2.3, 3.5.4.10), encoded by AVI_RS16970. KEGG R01127.
- H2O + IMP -> Phosphate + Inosine in the cytosol. Inosine 5'-monophosphate phosphohydrolase (EC 3.1.3.5, 3.1.3.99), encoded by AVI_RS14645. KEGG R01126.
- Phosphate + Inosine <-> HYXN + Ribose 1-phosphate in the cytosol. inosine:phosphate alpha-D-ribosyltransferase (EC 2.4.2.1, 2.4.2.15), encoded by AVI_RS03815 and AVI_RS01095. KEGG R01863.
- H2O + NAD + HYXN <-> NADH + H+ + XAN in the cytosol. hypoxanthine:NAD+ oxidoreductase (EC 1.17.1.4), encoded by (AVI_RS17825 and AVI_RS09640) or (AVI_RS13085 and AVI_RS19225) or AVI_RS13080 or AVI_RS13080. KEGG R01768.
- H2O + NAD + XAN -> NADH + H+ + Urate in the cytosol. xanthine:NAD+ oxidoreductase (EC 1.1.1.204, 1.17.1.4), encoded by (AVI_RS17825 and AVI_RS09640) or (AVI_RS13085 and AVI_RS13080 and AVI_RS19225). KEGG R02103.
- H2O + Xanthosine <-> D-Ribose + XAN in the cytosol. Xanthosine ribohydrolase (EC 3.2.2.1, 3.2.2.8), encoded by AVI_RS10345 and AVI_RS01840. KEGG R02143.
- H2O + Adenosine <-> D-Ribose + Adenine in the cytosol. Adenosine ribohydrolase (EC 3.2.2.1, 3.2.2.7, 3.2.2.8), encoded by AVI_RS10345 and AVI_RS01840. KEGG R01245.
- H2O + Inosine <-> D-Ribose + HYXN in the cytosol. Inosine ribohydrolase (EC 3.2.2.1, 3.2.2.2, 3.2.2.8), encoded by AVI_RS10345 and AVI_RS01840. KEGG R01770.
- H2O + Guanosine <-> D-Ribose + Guanine in the cytosol. Guanosine ribohydrolase (EC 3.2.2.1, 3.2.2.8), encoded by AVI_RS10345 and AVI_RS01840. KEGG R01677.
- Phosphate + Guanosine <-> Guanine + Ribose 1-phosphate in the cytosol. guanosine:phosphate alpha-D-ribosyltransferase (EC 2.4.2.1, 2.4.2.15), encoded by AVI_RS03815 and AVI_RS01095. KEGG R02147.
- PRPP + Guanine -> PPi + H+ + GMP in the cytosol. GMP:diphosphate 5-phospho-alpha-D-ribosyltransferase (EC 2.4.2.22, 2.4.2.7, 2.4.2.8), encoded by AVI_RS15900 or AVI_RS10240. KEGG R01229.
- H2O + GMP -> Phosphate + Guanosine in the cytosol. Guanosine 5'-monophosphate phosphohydrolase (EC 3.1.3.5), encoded by AVI_RS14645. KEGG R01227.
- ATP + H+ + GMP <-> ADP + GDP in the cytosol. ATP:GMP phosphotransferase (EC 2.7.4.8), encoded by AVI_RS06015 and AVI_RS01180. KEGG R00332.
- Phosphate + Deoxyguanosine <-> Guanine + deoxyribose-1-phosphate in the cytosol. Deoxyguanosine:orthophosphate ribosyltransferase (EC 2.4.2.1, 2.4.2.4), encoded by AVI_RS03815 and AVI_RS01095. KEGG R01969.
- H2O + H+ + Guanine -> NH3 + XAN in the cytosol. Guanine aminohydrolase (EC 3.5.4.3), encoded by AVI_RS13110 and AVI_RS18570 and AVI_RS19145. KEGG R01676.
- PRPP + XAN -> PPi + H+ + XMP in the cytosol. XMP:pyrophosphate phosphoribosyltransferase (EC 2.4.2.22, 2.4.2.8), encoded by AVI_RS15900 or AVI_RS10240. KEGG R02142.
- H2O + ATP + L-Glutamine + XMP -> PPi + AMP + L-Glutamate + 3 H+ + GMP in the cytosol. Xanthosine-5'-phosphate:L-glutamine amido-ligase (AMP-forming) (EC 6.3.5.2), encoded by AVI_RS01340. KEGG R01231.
- H2O + XMP -> Phosphate + Xanthosine in the cytosol. Xanthosine 5'-phosphate phosphohydrolase (EC 3.1.3.5), encoded by AVI_RS14645. KEGG R02719.
- Phosphate + Xanthosine <-> XAN + Ribose 1-phosphate in the cytosol. Xanthosine:orthophosphate ribosyltransferase (EC 2.4.2.-, 2.4.2.1), encoded by AVI_RS03815 and AVI_RS01095. KEGG R02297.
- Phosphate + Adenosine <-> Adenine + Ribose 1-phosphate in the cytosol. Adenosine:phosphate alpha-D-ribosyltransferase (EC 2.4.2.1), encoded by AVI_RS03815 and AVI_RS01095. KEGG R01561.
- PRPP + Adenine -> PPi + AMP + H+ in the cytosol. AMP:diphosphate phospho-D-ribosyltransferase (EC 2.4.2.7, 2.4.2.8), encoded by AVI_RS12625. KEGG R00190.
- Phosphate + Deoxyadenosine <-> Adenine + deoxyribose-1-phosphate in the cytosol. Deoxyadenosine:orthophosphate ribosyltransferase (EC 2.4.2.1), encoded by AVI_RS03815 and AVI_RS01095. KEGG R02557.
- Phosphate + Deoxyinosine <-> HYXN + deoxyribose-1-phosphate in the cytosol. Deoxyinosine:orthophosphate ribosyltransferase (EC 2.4.2.1, 2.4.2.4), encoded by AVI_RS03815 and AVI_RS01095. KEGG R02748.
- H2O + NAD + IMP <-> NADH + H+ + XMP in the cytosol. IMP:NAD+ oxidoreductase (EC 1.1.1.205), encoded by AVI_RS20640. KEGG R01130.
- H+ + 5'-Phosphoribosyl-4-carboxy-5-aminoimidazole -> CO2 + AIR in the cytosol. 1-(5-Phospho-D-ribosyl)-5-amino-4-imidazolecarboxylate carboxy-lyase (EC 4.1.1.21), encoded by (AVI_RS14545 and AVI_RS14540) or AVI_RS14545 or AVI_RS14540. KEGG R04209.
- H2O + dGMP -> Phosphate + Deoxyguanosine in the cytosol. 2'-Deoxyguanosine 5'-monophosphate phosphohydrolase (EC 3.1.3.5), encoded by AVI_RS14645. KEGG R01968.
- H2O + dGTP <-> Deoxyguanosine + Triphosphate in the cytosol. dGTP triphosphohydrolase (EC 3.1.5.1), encoded by AVI_RS10525. KEGG R01856.
- 5-Hydroxy-2-oxo-4-ureido-2,5-dihydro-1H-imidazole-5-carboxylate -> CO2 + (R)-Allantoin in the cytosol. rxn04457, no gene assigned. KEGG R06605.
- H2O + L-Glutamine + PRPP -> PPi + L-Glutamate + H+ + 5-Phosphoribosylamine in the cytosol. 5-phosphoribosylamine:diphosphate phospho-alpha-D-ribosyltransferase (glutamate-amidating) (EC 2.4.2.14), encoded by AVI_RS05885. KEGG R01072.
- ATP + Glycine + 5-Phosphoribosylamine -> ADP + Phosphate + H+ + GAR in the cytosol. 5-Phospho-D-ribosylamine:glycine ligase (ADP-forming) (EC 6.3.4.13), encoded by AVI_RS03830. KEGG R04144.
- ATP + GDP <-> ADP + GTP in the cytosol. ATP:GDP phosphotransferase (EC 2.7.4.6), encoded by AVI_RS06085. KEGG R00330.
- H2O + AMP -> Phosphate + Adenosine in the cytosol. Adenosine 5'-monophosphate phosphohydrolase (EC 3.1.3.5), encoded by AVI_RS14645. KEGG R00183.
- H2O + H+ + Adenosine -> NH3 + Inosine in the cytosol. Adenosine aminohydrolase (EC 3.5.4.4), encoded by AVI_RS00965. KEGG R01560.
- ATP + H+ + dGMP <-> ADP + dGDP in the cytosol. ATP:(d)GMP phosphotransferase (EC 2.7.4.12, 2.7.4.8), encoded by AVI_RS06015 and AVI_RS01180. KEGG R02090.
- ATP + dGDP <-> ADP + dGTP in the cytosol. ATP:dGDP phosphotransferase (EC 2.7.4.6), encoded by AVI_RS06085. KEGG R01857.
- ATP + L-Aspartate + 5'-Phosphoribosyl-4-carboxy-5-aminoimidazole -> ADP + Phosphate + H+ + SAICAR in the cytosol. 1-(5-Phosphoribosyl)-5-amino-4-carboxyimidazole:L-aspartate ligase (ADP-forming) (EC 6.3.2.6), encoded by AVI_RS21740 and AVI_RS07450. KEGG R04591.
- ATP + IDP <-> ADP + ITP in the cytosol. ATP:IDP phosphotransferase (EC 2.7.4.6), encoded by AVI_RS06085. KEGG R00722.
- ADP + trdrd -> H2O + dADP + trdox in the cytosol. 2'-Deoxyadenosine 5'-diphosphate:oxidized-thioredoxin 2'-oxidoreductase (EC 1.17.4.1), encoded by AVI_RS27275 and AVI_RS27285 and AVI_RS27280. KEGG R02017.
- ATP + H+ + dAMP <-> ADP + dADP in the cytosol. ATP:dAMP phosphotransferase (EC 2.7.4.11, 2.7.4.3), encoded by AVI_RS07290. KEGG R01547.
- ATP + dADP <-> ADP + dATP in the cytosol. ATP:dADP phosphotransferase (EC 2.7.4.6), encoded by AVI_RS06085. KEGG R01137.
- ATP + Sulfate <-> PPi + APS in the cytosol. ATP:sulfate adenylyltransferase (EC 2.7.7.4), encoded by (AVI_RS23355 and AVI_RS04460) or (AVI_RS13915 and AVI_RS23350 and AVI_RS04465). KEGG R00529.
- ATP + APS <-> ADP + 3-phosphoadenylylsulfate + H+ in the cytosol. ATP:adenylylsulfate 3'-phosphotransferase (EC 2.7.1.25), encoded by AVI_RS13915. KEGG R00509.
- ATP + GTP <-> AMP + 2 H+ + Guanosine 5'-triphosphate,3'-diphosphate in the cytosol. ATP:GTP 3'-diphosphotransferase (EC 2.7.6.5), encoded by AVI_RS05675. KEGG R00429.
- ATP -> PPi + H+ + cAMP in the cytosol. ATP diphosphate-lyase (cyclizing; 3',5'-cyclic-AMP-forming) (EC 4.6.1.1), encoded by (AVI_RS28665 and AVI_RS19940 and AVI_RS20690 and AVI_RS19945) or (AVI_RS19945 and AVI_RS28665 and AVI_RS19940 and AVI_RS20690). KEGG R00089.
- H2O + 2 H+ + Urea -> CO2 + 2 NH3 in the cytosol. Urea amidohydrolase (EC 3.5.1.5), encoded by (AVI_RS13745 and AVI_RS13720 and AVI_RS13735) or (AVI_RS13690 and AVI_RS13685 and AVI_RS13695 and AVI_RS13750). KEGG R00131.
- H2O + 2',3'-Cyclic AMP -> H+ + 3'-AMP in the cytosol. 2',3'-Cyclic AMP 3'-nucleotidohydrolase (EC 3.1.4.16), encoded by AVI_RS09775. KEGG R03537.
- H2O + 2',3'-Cyclic GMP -> H+ + Gp in the cytosol. 2',3'-Cyclic GMP 3'-nucleotidohydrolase (EC 3.1.4.16), encoded by AVI_RS09775. KEGG R05135.
- H2O + dAMP -> Phosphate + Deoxyadenosine in the cytosol. 2'-Deoxyadenosine 5'-monophosphate phosphohydrolase (EC 3.1.3.5), encoded by AVI_RS14645. KEGG R02088.
- H2O + H+ + Deoxyadenosine -> NH3 + Deoxyinosine in the cytosol. Deoxyadenosine aminohydrolase (EC 3.5.4.4), encoded by AVI_RS00965. KEGG R02556.
- GDP + trdrd -> H2O + dGDP + trdox in the cytosol. 2'-Deoxyguanosine 5'-diphosphate:oxidized-thioredoxin 2'-oxidoreductase (EC 1.17.4.1), encoded by AVI_RS27275 and AVI_RS27285 and AVI_RS27280. KEGG R02019.

Subsystem: Purine metabolism